A KEGG organism pathway
Organism: Rickettsia amblyommatis GAT-30V (Prokaryotes > Bacteria > Alphaproteobacteria > Rickettsia) (part 2 of 3)
Projected from a reference pathway through KEGG orthologs, so not all of it need apply to this organism.

Reaction sequence 11 (genes listed for only part of it)
7. 3-Ketopimeloyl-[acp] methyl ester <=> 3-Hydroxypimeloyl-[acp] methyl ester. 3-Ketopimeloyl-[acp] methyl ester + NADPH + H+ <=> 3-Hydroxypimeloyl-[acp] methyl ester + NADP+ (R10120, EC 1.1.1.100). Catalysed by 3-oxoacyl-[acyl-carrier protein] reductase: fabG.
8. 3-Hydroxypimeloyl-[acp] methyl ester <=> Enoylpimeloyl-[acp] methyl ester. 3-Hydroxypimeloyl-[acp] methyl ester <=> Enoylpimeloyl-[acp] methyl ester + H2O (R10121, EC 4.2.1.59). Catalysed by 3-hydroxyacyl-[acyl-carrier-protein] dehydratase: fabZ.
9. Enoylpimeloyl-[acp] methyl ester <=> Pimeloyl-[acyl-carrier protein] methyl ester. Enoylpimeloyl-[acp] methyl ester + NADPH + H+ <=> Pimeloyl-[acyl-carrier protein] methyl ester + NADP+ (R10122, EC 1.3.1.10). Catalysed by enoyl-[acyl-carrier protein] reductase I: MCE_03330.
10. Pimeloyl-[acyl-carrier protein] methyl ester <=> Pimeloyl-[acyl-carrier protein]. Reaction R09725. No gene is listed for this step.

Reaction sequence 12 (genes listed for only part of it)
1. GTP <=> Formamidopyrimidine nucleoside triphosphate. Reaction R00428 (folE), as in step 1 of reaction sequence 4.
2. Formamidopyrimidine nucleoside triphosphate <=> 2,5-Diaminopyrimidine nucleoside triphosphate. Reaction R05046 (folE), as in step 2 of reaction sequence 4.
3. 2,5-Diaminopyrimidine nucleoside triphosphate <=> 2,5-Diamino-6-(5'-triphosphoryl-3',4'-trihydroxy-2'-oxopentyl)-amino-4-oxopyrimidine. Reaction R05048 (folE), as in step 3 of reaction sequence 4.
4. 2,5-Diamino-6-(5'-triphosphoryl-3',4'-trihydroxy-2'-oxopentyl)-amino-4-oxopyrimidine <=> 7,8-Dihydroneopterin 3'-triphosphate. Reaction R04639 (folE), as in step 4 of reaction sequence 4.
5. 7,8-Dihydroneopterin 3'-triphosphate <=> Dihydroneopterin phosphate. Reaction R04638. No gene is listed for this step.
6. Dihydroneopterin phosphate <=> 7,8-Dihydroneopterin. Reaction R04621. No gene is listed for this step.
7. 7,8-Dihydroneopterin <=> 6-(Hydroxymethyl)-7,8-dihydropterin. Reaction R03504. No gene is listed for this step.
8. 6-(Hydroxymethyl)-7,8-dihydropterin <=> 6-Hydroxymethyl-7,8-dihydropterin diphosphate. Reaction R03503. No gene is listed for this step.
9. From the product of step 7: 6-(Hydroxymethyl)-7,8-dihydropterin <=> Dihydropteroate. Reaction R03066. No gene is listed for this step.
10. From the product of step 8: 6-Hydroxymethyl-7,8-dihydropterin diphosphate <=> Dihydropteroate. Reaction R03067. No gene is listed for this step.
11. Dihydropteroate <=> Dihydrofolate. ATP + Dihydropteroate + L-Glutamate <=> ADP + Orthophosphate + Dihydrofolate (R02237, EC 6.3.2.12, 6.3.2.17). Catalysed by dihydrofolate synthase / folylpolyglutamate synthase: MCE_04325.
12. Dihydrofolate <=> Tetrahydrofolate. Tetrahydrofolate + NAD+ <=> Dihydrofolate + NADH + H+ (R00936, EC 1.5.1.3). Catalysed by dihydrofolate reductase: MCE_00745. Alternatively: Tetrahydrofolate + NADP+ <=> Dihydrofolate + NADPH + H+ (R00939, EC 1.5.1.3). Catalysed by dihydrofolate reductase: MCE_00745.

Reaction sequence 13 (genes listed for only part of it)
1. Chorismate <=> 4-Hydroxybenzoate. Reaction R01302. No gene is listed for this step.
2. 4-Hydroxybenzoate + all-trans-Polyprenyl diphosphate <=> 4-Hydroxy-3-polyprenylbenzoate. all-trans-Polyprenyl diphosphate + 4-Hydroxybenzoate <=> 4-Hydroxy-3-polyprenylbenzoate + Diphosphate (R05000, EC 2.5.1.39). Catalysed by 4-hydroxybenzoate polyprenyltransferase: ubiA (MCE_06840).
3. 4-Hydroxy-3-polyprenylbenzoate <=> 2-Polyprenylphenol. 2-Polyprenylphenol + CO2 <=> 4-Hydroxy-3-polyprenylbenzoate (R04985, EC 4.1.1.98). Catalysed by 4-hydroxy-3-polyprenylbenzoate decarboxylase: MCE_07985; flavin prenyltransferase: MCE_05165.
4. 2-Polyprenylphenol <=> 2-Polyprenyl-6-hydroxyphenol. Reaction R08768. No gene is listed for this step.
5. 2-Polyprenyl-6-hydroxyphenol <=> 2-Polyprenyl-6-methoxyphenol. 2-Polyprenyl-6-hydroxyphenol + S-Adenosyl-L-methionine <=> 2-Polyprenyl-6-methoxyphenol + S-Adenosyl-L-homocysteine (R08769, EC 2.1.1.222). Catalysed by 2-polyprenyl-6-hydroxyphenyl methylase / 3-demethylubiquinone-9 3-methyltransferase: MCE_06330.
6. 2-Polyprenyl-6-methoxyphenol <=> 2-Methoxy-6-all-trans-polyprenyl-1,4-benzoquinol. 2-Polyprenyl-6-methoxyphenol + Oxygen <=> 2-Methoxy-6-all-trans-polyprenyl-1,4-benzoquinol + H2O (R12658, EC 1.14.13.-). Catalysed by 2-octaprenyl-6-methoxyphenol hydroxylase: MCE_04920.
7. 2-Methoxy-6-all-trans-polyprenyl-1,4-benzoquinol <=> 5-Methoxy-2-methyl-3-(all-trans-polyprenyl)benzene-1,4-diol. S-Adenosyl-L-methionine + 2-Methoxy-6-all-trans-polyprenyl-1,4-benzoquinol <=> S-Adenosyl-L-homocysteine + 5-Methoxy-2-methyl-3-(all-trans-polyprenyl)benzene-1,4-diol (R09737, EC 2.1.1.201). Catalysed by demethylmenaquinone methyltransferase / 2-methoxy-6-polyprenyl-1,4-benzoquinol methylase: ubiE (MCE_06760).
8. 5-Methoxy-2-methyl-3-(all-trans-polyprenyl)benzene-1,4-diol <=> 3-Demethylubiquinol. 5-Methoxy-2-methyl-3-(all-trans-polyprenyl)benzene-1,4-diol + Reduced acceptor + Oxygen <=> 3-Demethylubiquinol + Acceptor + H2O (R12067, EC 1.14.99.60). Catalysed by 3-demethoxyubiquinol 3-hydroxylase: MCE_01895.
9. 3-Demethylubiquinol <=> Ubiquinol. S-Adenosyl-L-methionine + 3-Demethylubiquinol <=> S-Adenosyl-L-homocysteine + Ubiquinol (R12657, EC 2.1.1.64). Catalysed by 2-polyprenyl-6-hydroxyphenyl methylase / 3-demethylubiquinone-9 3-methyltransferase: MCE_06330.

Reaction sequence 14 (genes listed for only part of it)
1. L-Glutamate <=> L-Glutamyl-tRNA(Glu). tRNA(Glu) + L-Glutamate + ATP <=> L-Glutamyl-tRNA(Glu) + Diphosphate + AMP (R05578, EC 6.1.1.17). Catalysed by glutamyl-tRNA synthetase: MCE_03060, gltX (MCE_06335).
2. L-Glutamyl-tRNA(Glu) <=> (S)-4-Amino-5-oxopentanoate. Reaction R04109. No gene is listed for this step.
3. (S)-4-Amino-5-oxopentanoate <=> 5-Aminolevulinate. Reaction R02272. No gene is listed for this step.
4. 5-Aminolevulinate <=> Porphobilinogen. 2 5-Aminolevulinate <=> Porphobilinogen + 2 H2O (R00036, EC 4.2.1.24). Catalysed by porphobilinogen synthase: MCE_05180.
5. Porphobilinogen <=> Hydroxymethylbilane. 4 Porphobilinogen + H2O <=> Hydroxymethylbilane + 4 Ammonia (R00084, EC 2.5.1.61). Catalysed by hydroxymethylbilane synthase: hemC (MCE_05405).
6. Hydroxymethylbilane <=> Uroporphyrinogen III. Reaction R03165. No gene is listed for this step.
7. Uroporphyrinogen III <=> Coproporphyrinogen III. Uroporphyrinogen III <=> Coproporphyrinogen III + 4 CO2 (R03197, EC 4.1.1.37). Catalysed by uroporphyrinogen decarboxylase: hemE (MCE_00515).
8. Coproporphyrinogen III <=> Protoporphyrinogen IX. Coproporphyrinogen III + Oxygen <=> Protoporphyrinogen IX + 2 CO2 + 2 H2O (R03220, EC 1.3.3.3). Catalysed by coproporphyrinogen III oxidase: MCE_00475.
9. Protoporphyrinogen IX <=> Protoporphyrin. Protoporphyrinogen IX + 3 Acceptor <=> Protoporphyrin + 3 Reduced acceptor (R12605, EC 1.3.99.-). Catalysed by protoporphyrinogen IX oxidase: MCE_00505.
10. Protoporphyrin <=> Heme. Protoporphyrin + Fe2+ <=> Heme + 2 H+ (R00310, EC 4.98.1.1). Catalysed by protoporphyrin/coproporphyrin ferrochelatase: hemH (MCE_00510).

Reaction sequence 15 (genes listed for only part of it)
1. D-Ribulose 5-phosphate <=> D-Arabinose 5-phosphate. D-Arabinose 5-phosphate <=> D-Ribulose 5-phosphate (R01530, EC 5.3.1.13). Catalysed by arabinose-5-phosphate isomerase: MCE_04225.
2. D-Arabinose 5-phosphate <=> 3-Deoxy-D-manno-octulosonate 8-phosphate. 3-Deoxy-D-manno-octulosonate 8-phosphate + Orthophosphate <=> Phosphoenolpyruvate + D-Arabinose 5-phosphate + H2O (R03254, EC 2.5.1.55). Catalysed by 2-dehydro-3-deoxyphosphooctonate aldolase (KDO 8-P synthase): MCE_01100.
3. 3-Deoxy-D-manno-octulosonate 8-phosphate <=> 3-Deoxy-D-manno-octulosonate. Reaction R03350. No gene is listed for this step.
4. 3-Deoxy-D-manno-octulosonate <=> CMP-3-deoxy-D-manno-octulosonate. CTP + 3-Deoxy-D-manno-octulosonate <=> Diphosphate + CMP-3-deoxy-D-manno-octulosonate (R03351, EC 2.7.7.38). Catalysed by 3-deoxy-manno-octulosonate cytidylyltransferase (CMP-KDO synthetase): MCE_03520.

Reaction sequence 16 (genes listed for only part of it)
1. Tetrahydrofolate <=> 5,10-Methylenetetrahydrofolate. 5,10-Methylenetetrahydrofolate + Glycine + H2O <=> Tetrahydrofolate + L-Serine (R00945, EC 2.1.2.1). Catalysed by glycine hydroxymethyltransferase: glyA (MCE_07325).
2. 5,10-Methylenetetrahydrofolate <=> 5,10-Methenyltetrahydrofolate. 5,10-Methylenetetrahydrofolate + NADP+ <=> 5,10-Methenyltetrahydrofolate + NADPH (R01220, EC 1.5.1.5). Catalysed by methylenetetrahydrofolate dehydrogenase (NADP+) / methenyltetrahydrofolate cyclohydrolase: MCE_04110.
3. 5,10-Methenyltetrahydrofolate <=> 10-Formyltetrahydrofolate. 5,10-Methenyltetrahydrofolate + H2O <=> 10-Formyltetrahydrofolate + H+ (R01655, EC 3.5.4.9). Catalysed by methylenetetrahydrofolate dehydrogenase (NADP+) / methenyltetrahydrofolate cyclohydrolase: MCE_04110.
4. 10-Formyltetrahydrofolate <=> Tetrahydrofolate. Reaction R00943. No gene is listed for this step.

Reaction sequence 17 (genes listed for only part of it)
1. Acetyl-CoA <=> Malonyl-CoA. Reaction R00742. No gene is listed for this step.
2. Malonyl-CoA <=> Malonyl-[acyl-carrier protein]. Malonyl-CoA + Acyl-carrier protein <=> CoA + Malonyl-[acyl-carrier protein] (R01626, EC 2.3.1.39). Catalysed by [acyl-carrier-protein] S-malonyltransferase: MCE_07175.
3. From the substrate of step 1: Acetyl-CoA <=> Acetyl-[acyl-carrier protein]. Reaction R01624. No gene is listed for this step.
4. Acetyl-[acyl-carrier protein] + Malonyl-[acyl-carrier protein] <=> Acetoacetyl-[acp]. Reaction R04355 (MCE_07510), as in step 1 of reaction sequence 1.
- Alternative to steps 3-4: Acetyl-CoA + Malonyl-[acyl-carrier protein] <=> Acetoacetyl-[acp]. Acetyl-CoA + Malonyl-[acyl-carrier protein] <=> Acetoacetyl-[acp] + CoA + CO2 (R10707, EC 2.3.1.180). Catalysed by 3-oxoacyl-[acyl-carrier-protein] synthase III: MCE_07565.

Reaction sequence 18 (genes listed for only part of it)
1. IMP <=> N6-(1,2-Dicarboxyethyl)-AMP. Reaction R01135. No gene is listed for this step.
2. N6-(1,2-Dicarboxyethyl)-AMP <=> AMP. Reaction R01083. No gene is listed for this step.
3. AMP <=> ADP. ATP + AMP <=> 2 ADP (R00127, EC 2.7.4.3). Catalysed by adenylate kinase: adk (MCE_06480).
4. ADP <=> ATP. ATP + NDP <=> ADP + Nucleoside triphosphate (R00331, EC 2.7.4.6). Catalysed by nucleoside-diphosphate kinase: ndk.

Reaction sequence 19 (genes listed for only part of it)
1. IMP <=> Xanthosine 5'-phosphate. Reaction R01130. No gene is listed for this step.
2. Xanthosine 5'-phosphate <=> GMP. Reaction R01230 or R01231. No gene is listed for this step.
3. GMP <=> GDP. ATP + GMP <=> ADP + GDP (R00332, EC 2.7.4.8). Catalysed by guanylate kinase: gmk (MCE_07535).
4. GDP <=> GTP. ATP + GDP <=> ADP + GTP (R00330, EC 2.7.4.6). Catalysed by nucleoside-diphosphate kinase: ndk.

Further reactions
- trans-Hexadec-2-enoyl-CoA <=> (S)-3-Hydroxyhexadecanoyl-CoA. (S)-3-Hydroxyhexadecanoyl-CoA <=> trans-Hexadec-2-enoyl-CoA + H2O (R04738, EC 4.2.1.17). Catalysed by 3-hydroxyacyl-CoA dehydrogenase / enoyl-CoA hydratase / 3-hydroxybutyryl-CoA epimerase: MCE_04950.
- (S)-3-Hydroxyhexadecanoyl-CoA <=> 3-Oxopalmitoyl-CoA. (S)-3-Hydroxyhexadecanoyl-CoA + NAD+ <=> 3-Oxopalmitoyl-CoA + NADH + H+ (R04737, EC 1.1.1.35). Catalysed by 3-hydroxyacyl-CoA dehydrogenase / enoyl-CoA hydratase / 3-hydroxybutyryl-CoA epimerase: MCE_04950.
- trans-Tetradec-2-enoyl-CoA <=> (S)-3-Hydroxytetradecanoyl-CoA. (S)-3-Hydroxytetradecanoyl-CoA <=> trans-Tetradec-2-enoyl-CoA + H2O (R04740, EC 4.2.1.17). Catalysed by 3-hydroxyacyl-CoA dehydrogenase / enoyl-CoA hydratase / 3-hydroxybutyryl-CoA epimerase: MCE_04950.
- (S)-3-Hydroxytetradecanoyl-CoA <=> 3-Oxotetradecanoyl-CoA. (S)-3-Hydroxytetradecanoyl-CoA + NAD+ <=> 3-Oxotetradecanoyl-CoA + NADH (R04739, EC 1.1.1.35). Catalysed by 3-hydroxyacyl-CoA dehydrogenase / enoyl-CoA hydratase / 3-hydroxybutyryl-CoA epimerase: MCE_04950.
- 2-trans-Dodecenoyl-CoA <=> (S)-3-Hydroxydodecanoyl-CoA. (S)-3-Hydroxydodecanoyl-CoA <=> 2-trans-Dodecenoyl-CoA + H2O (R04170, EC 4.2.1.17). Catalysed by 3-hydroxyacyl-CoA dehydrogenase / enoyl-CoA hydratase / 3-hydroxybutyryl-CoA epimerase: MCE_04950.
- (S)-3-Hydroxydodecanoyl-CoA <=> 3-Oxododecanoyl-CoA. (S)-3-Hydroxydodecanoyl-CoA + NAD+ <=> 3-Oxododecanoyl-CoA + NADH + H+ (R04741, EC 1.1.1.35). Catalysed by 3-hydroxyacyl-CoA dehydrogenase / enoyl-CoA hydratase / 3-hydroxybutyryl-CoA epimerase: MCE_04950.
- trans-Dec-2-enoyl-CoA <=> (S)-Hydroxydecanoyl-CoA. (S)-Hydroxydecanoyl-CoA <=> trans-Dec-2-enoyl-CoA + H2O (R04744, EC 4.2.1.17). Catalysed by 3-hydroxyacyl-CoA dehydrogenase / enoyl-CoA hydratase / 3-hydroxybutyryl-CoA epimerase: MCE_04950.
- trans-Oct-2-enoyl-CoA <=> (S)-3-Hydroxyoctanoyl-CoA. (S)-3-Hydroxyoctanoyl-CoA <=> trans-Oct-2-enoyl-CoA + H2O (R04746, EC 4.2.1.17). Catalysed by 3-hydroxyacyl-CoA dehydrogenase / enoyl-CoA hydratase / 3-hydroxybutyryl-CoA epimerase: MCE_04950.
- (S)-3-Hydroxyoctanoyl-CoA <=> 3-Oxooctanoyl-CoA. (S)-3-Hydroxyoctanoyl-CoA + NAD+ <=> 3-Oxooctanoyl-CoA + NADH + H+ (R04745, EC 1.1.1.35). Catalysed by 3-hydroxyacyl-CoA dehydrogenase / enoyl-CoA hydratase / 3-hydroxybutyryl-CoA epimerase: MCE_04950.
- trans-Hex-2-enoyl-CoA <=> (S)-Hydroxyhexanoyl-CoA. (S)-Hydroxyhexanoyl-CoA <=> trans-Hex-2-enoyl-CoA + H2O (R04749, EC 4.2.1.17). Catalysed by 3-hydroxyacyl-CoA dehydrogenase / enoyl-CoA hydratase / 3-hydroxybutyryl-CoA epimerase: MCE_04950.
- (S)-Hydroxyhexanoyl-CoA <=> 3-Oxohexanoyl-CoA. (S)-Hydroxyhexanoyl-CoA + NAD+ <=> 3-Oxohexanoyl-CoA + NADH + H+ (R04748, EC 1.1.1.35). Catalysed by 3-hydroxyacyl-CoA dehydrogenase / enoyl-CoA hydratase / 3-hydroxybutyryl-CoA epimerase: MCE_04950.
- 3-Oxohexanoyl-CoA <=> Butanoyl-CoA + Acetyl-CoA. Acetyl-CoA + Butanoyl-CoA <=> CoA + 3-Oxohexanoyl-CoA (R01177, EC 2.3.1.9). Catalysed by acetyl-CoA C-acetyltransferase: MCE_07270.
- Crotonoyl-CoA <=> (S)-3-Hydroxybutanoyl-CoA. (S)-3-Hydroxybutanoyl-CoA <=> Crotonoyl-CoA + H2O (R03026, EC 4.2.1.17). Catalysed by 3-hydroxyacyl-CoA dehydrogenase / enoyl-CoA hydratase / 3-hydroxybutyryl-CoA epimerase: MCE_04950.
- (S)-3-Hydroxybutanoyl-CoA <=> Acetoacetyl-CoA. (S)-3-Hydroxybutanoyl-CoA + NAD+ <=> Acetoacetyl-CoA + NADH + H+ (R01975, EC 1.1.1.35). Catalysed by 3-hydroxyacyl-CoA dehydrogenase / enoyl-CoA hydratase / 3-hydroxybutyryl-CoA epimerase: MCE_04950.
- Acetoacetyl-CoA <=> Acetyl-CoA. 2 Acetyl-CoA <=> CoA + Acetoacetyl-CoA (R00238, EC 2.3.1.9). Catalysed by acetyl-CoA C-acetyltransferase: MCE_07270.
- 3-Hydroxypropionyl-CoA <=> Propenoyl-CoA. 3-Hydroxypropionyl-CoA <=> Propenoyl-CoA + H2O (R03045, EC 4.2.1.17). Catalysed by 3-hydroxyacyl-CoA dehydrogenase / enoyl-CoA hydratase / 3-hydroxybutyryl-CoA epimerase: MCE_04950.
- Propanoyl-CoA <=> (S)-Methylmalonyl-CoA. ATP + Propanoyl-CoA + HCO3- <=> ADP + Orthophosphate + (S)-Methylmalonyl-CoA (R01859, EC 6.4.1.3). Catalysed by propionyl-CoA carboxylase alpha subunit: MCE_06300; propionyl-CoA carboxylase beta subunit: MCE_06305.
- D-Ribose 5-phosphate <=> D-Ribulose 5-phosphate (R01056, EC 5.3.1.6). Catalysed by ribose 5-phosphate isomerase B: MCE_02815.
- 5'-Methylthioadenosine <=> S-Methyl-5-thio-D-ribose 1-phosphate. 5'-Methylthioadenosine + Orthophosphate <=> Adenine + S-Methyl-5-thio-D-ribose 1-phosphate (R01402, EC 2.4.2.28). Catalysed by purine-nucleoside/S-methyl-5'-thioadenosine phosphorylase / adenosine deaminase: MCE_04270.
- 1-(5-Phospho-D-ribosyl)-5-amino-4-imidazolecarboxylate <=> 1-(5'-Phosphoribosyl)-5-amino-4-(N-succinocarboxamide)-imidazole. ATP + 1-(5-Phospho-D-ribosyl)-5-amino-4-imidazolecarboxylate + L-Aspartate <=> ADP + Orthophosphate + 1-(5'-Phosphoribosyl)-5-amino-4-(N-succinocarboxamide)-imidazole (R04591, EC 6.3.2.6). Catalysed by phosphoribosylaminoimidazole-succinocarboxamide synthase: MCE_02155.
- trans-Anhydromevalonate 5-phosphate <=> Isopentenyl phosphate. trans-Anhydromevalonate 5-phosphate <=> Isopentenyl phosphate + CO2 (R12895, EC 4.1.1.126). Catalysed by flavin prenyltransferase: MCE_05165.
- Isopentenyl diphosphate <=> Dimethylallyl diphosphate (R01123, EC 5.3.3.2). Catalysed by isopentenyl-diphosphate Delta-isomerase: MCE_05625.
- 3-Methyl-2-oxobutanoic acid <=> L-Valine. L-Valine + 2-Oxoglutarate <=> 3-Methyl-2-oxobutanoic acid + L-Glutamate (R01214, EC 2.6.1.42). Catalysed by branched-chain amino acid aminotransferase: MCE_03855.
- (S)-3-Methyl-2-oxopentanoic acid <=> L-Isoleucine. L-Isoleucine + 2-Oxoglutarate <=> (S)-3-Methyl-2-oxopentanoic acid + L-Glutamate (R02199, EC 2.6.1.42). Catalysed by branched-chain amino acid aminotransferase: MCE_03855.
- 5-Oxopentanoate <=> Glutarate. 5-Oxopentanoate + NAD+ + H2O <=> Glutarate + NADH + H+ (R02401, EC 1.2.1.20). Catalysed by succinate-semialdehyde dehydrogenase / glutarate-semialdehyde dehydrogenase: MCE_04015.
- Glycine <=> Ammonia. Glycine + Tetrahydrofolate + NAD+ <=> 5,10-Methylenetetrahydrofolate + Ammonia + CO2 + NADH + H+ (R01221, EC 1.4.1.27). Catalysed by dihydrolipoyl dehydrogenase: MCE_05475, MCE_07795.
- Guanosine <=> alpha-D-Ribose 1-phosphate. Guanosine + Orthophosphate <=> Guanine + alpha-D-Ribose 1-phosphate (R02147, EC 2.4.2.1). Catalysed by purine-nucleoside/S-methyl-5'-thioadenosine phosphorylase / adenosine deaminase: MCE_04270.
- Demethylmenaquinol <=> Menaquinol. Demethylmenaquinol + S-Adenosyl-L-methionine <=> Menaquinol + S-Adenosyl-L-homocysteine (R09736, EC 2.1.1.163). Catalysed by demethylmenaquinone methyltransferase / 2-methoxy-6-polyprenyl-1,4-benzoquinol methylase: ubiE.
- UDP-glucose <=> UDP-glucuronate. UDP-glucose + H2O + 2 NAD+ <=> UDP-glucuronate + 2 NADH + 2 H+ (R00286, EC 1.1.1.22). Catalysed by UDPglucose 6-dehydrogenase: MCE_07645.
- 5-Carboxy-2-pentenoyl-CoA <=> (3S)-3-Hydroxyadipyl-CoA. 5-Carboxy-2-pentenoyl-CoA + H2O <=> (3S)-3-Hydroxyadipyl-CoA (R06942, EC 4.2.1.17). Catalysed by 3-hydroxyacyl-CoA dehydrogenase / enoyl-CoA hydratase / 3-hydroxybutyryl-CoA epimerase: MCE_04950.
- (3S)-3-Hydroxyadipyl-CoA <=> 3-Oxoadipyl-CoA. (3S)-3-Hydroxyadipyl-CoA + NAD+ <=> 3-Oxoadipyl-CoA + NADH + H+ (R06941, EC 1.1.1.35). Catalysed by 3-hydroxyacyl-CoA dehydrogenase / enoyl-CoA hydratase / 3-hydroxybutyryl-CoA epimerase: MCE_04950.
- Coproporphyrin III <=> Fe-coproporphyrin III. Fe-coproporphyrin III + 2 H+ <=> Coproporphyrin III + Fe2+ (R11329, EC 4.99.1.9). Catalysed by protoporphyrin/coproporphyrin ferrochelatase: hemH.
- (Z)-But-2-ene-1,2,3-tricarboxylate <=> (2S,3R)-3-Hydroxybutane-1,2,3-tricarboxylate. (2S,3R)-3-Hydroxybutane-1,2,3-tricarboxylate <=> (Z)-But-2-ene-1,2,3-tricarboxylate + H2O (R04425, EC 4.2.1.99). Catalysed by aconitate hydratase A / 2-methylisocitrate dehydratase: MCE_07765.
- L-Leucine <=> 4-Methyl-2-oxopentanoate. L-Leucine + 2-Oxoglutarate <=> 4-Methyl-2-oxopentanoate + L-Glutamate (R01090, EC 2.6.1.42). Catalysed by branched-chain amino acid aminotransferase: MCE_03855.
- D-Mannose 6-phosphate <=> D-Mannose 1-phosphate (R01818, EC 5.4.2.8). Catalysed by phosphomannomutase: MCE_04205.
- Oxaloacetate <=> L-Aspartate. L-Aspartate + 2-Oxoglutarate <=> Oxaloacetate + L-Glutamate (R00355, EC 2.6.1.1). Catalysed by aspartate aminotransferase: MCE_01270.
- Glycine <=> 5-Aminolevulinate. Succinyl-CoA + Glycine <=> 5-Aminolevulinate + CoA + CO2 (R00830, EC 2.3.1.37). Catalysed by 5-aminolevulinate synthase: MCE_00095.
- N-Acetyl-L-glutamate <=> N-Acetyl-L-glutamate 5-phosphate. ATP + N-Acetyl-L-glutamate <=> ADP + N-Acetyl-L-glutamate 5-phosphate (R02649, EC 2.7.2.8). Catalysed by acetylglutamate kinase: MCE_01185.
- Anthraniloyl-CoA <=> 2-Methylquinolin-4-ol. Anthraniloyl-CoA + 2 Malonyl-CoA <=> 2-Methylquinolin-4-ol + 3 CO2 + 3 CoA (R12049, EC 2.3.1.-). Catalysed by acyl carrier protein: acpP (MCE_07505).
- Adenosine <=> Inosine. Adenosine + H2O <=> Inosine + Ammonia (R01560, EC 3.5.4.4). Catalysed by purine-nucleoside/S-methyl-5'-thioadenosine phosphorylase / adenosine deaminase: MCE_04270.
- Inosine <=> Hypoxanthine. Inosine + Orthophosphate <=> Hypoxanthine + alpha-D-Ribose 1-phosphate (R01863, EC 2.4.2.1). Catalysed by purine-nucleoside/S-methyl-5'-thioadenosine phosphorylase / adenosine deaminase: MCE_04270.
- 7,8-Dihydroneopterin 3'-triphosphate <=> 6-Pyruvoyltetrahydropterin. 7,8-Dihydroneopterin 3'-triphosphate <=> 6-Pyruvoyltetrahydropterin + Triphosphate (R04286, EC 4.2.3.12). Catalysed by 6-pyruvoyltetrahydropterin/6-carboxytetrahydropterin synthase: MCE_01830.
- UDP-N-acetyl-alpha-D-glucosamine <=> UDP-N-acetyl-3-(1-carboxyvinyl)-D-glucosamine. Phosphoenolpyruvate + UDP-N-acetyl-alpha-D-glucosamine <=> UDP-N-acetyl-3-(1-carboxyvinyl)-D-glucosamine + Orthophosphate (R00660, EC 2.5.1.7). Catalysed by UDP-N-acetylglucosamine 1-carboxyvinyltransferase: MCE_04725.
- UDP-N-acetyl-3-(1-carboxyvinyl)-D-glucosamine <=> UDP-N-acetylmuramate. UDP-N-acetylmuramate + NAD+ <=> UDP-N-acetyl-3-(1-carboxyvinyl)-D-glucosamine + NADH + H+ (R03191, EC 1.3.1.98). Catalysed by UDP-N-acetylmuramate dehydrogenase: murB (MCE_02365).
- UDP-N-acetyl-3-(1-carboxyvinyl)-D-glucosamine <=> UDP-N-acetylmuramate. UDP-N-acetylmuramate + NADP+ <=> UDP-N-acetyl-3-(1-carboxyvinyl)-D-glucosamine + NADPH + H+ (R03192, EC 1.3.1.98). Catalysed by UDP-N-acetylmuramate dehydrogenase: murB.
- Ammonia <=> L-Glutamine. ATP + L-Glutamate + Ammonia <=> ADP + Orthophosphate + L-Glutamine (R00253, EC 6.3.1.2). Catalysed by glutamine synthetase: MCE_04265.
- (2R)-3-Sulfolactate <=> 3-Sulfopyruvate. (2R)-3-Sulfolactate + NAD+ <=> 3-Sulfopyruvate + NADH + H+ (R07136, EC 1.1.1.37). Catalysed by malate dehydrogenase: MCE_03470.
- L-Tyrosine <=> 3-(4-Hydroxyphenyl)pyruvate. L-Tyrosine + 2-Oxoglutarate <=> 3-(4-Hydroxyphenyl)pyruvate + L-Glutamate (R00734, EC 2.6.1.1). Catalysed by aspartate aminotransferase: MCE_01270.
- Dephospho-CoA <=> CoA. ATP + Dephospho-CoA <=> ADP + CoA (R00130, EC 2.7.1.24). Catalysed by dephospho-CoA kinase: coaE (MCE_07150).
- UDP <=> UTP. ATP + UDP <=> ADP + UTP (R00156, EC 2.7.4.6). Catalysed by nucleoside-diphosphate kinase: ndk.
- CTP <=> CDP. ATP + CDP <=> ADP + CTP (R00570, EC 2.7.4.6). Catalysed by nucleoside-diphosphate kinase: ndk.
- 1D-myo-Inositol 3-phosphate <=> myo-Inositol. 1D-myo-Inositol 3-phosphate + H2O <=> myo-Inositol + Orthophosphate (R01187, EC 3.1.3.25). Catalysed by myo-inositol-1(or 4)-monophosphatase: MCE_02300.
- Dihydrolipoylprotein <=> Lipoylprotein. Dihydrolipoylprotein + NAD+ <=> Lipoylprotein + NADH + H+ (R03815, EC 1.8.1.4). Catalysed by dihydrolipoyl dehydrogenase: MCE_05475, MCE_07795.
- UDP-alpha-D-galactose <=> UDP-glucose. UDP-glucose <=> UDP-alpha-D-galactose (R00291, EC 5.1.3.2). Catalysed by UDP-glucose 4-epimerase: MCE_03120.
- 1-Acyl-sn-glycerol 3-phosphate <=> Phosphatidate. Phosphatidate + CoA <=> 1-Acyl-sn-glycerol 3-phosphate + Acyl-CoA (R02241, EC 2.3.1.51). Catalysed by 1-acyl-sn-glycerol-3-phosphate acyltransferase: MCE_05385.
- dTDP-4-dehydro-beta-L-rhamnose <=> dTDP-L-rhamnose. dTDP-L-rhamnose + NADP+ <=> dTDP-4-dehydro-beta-L-rhamnose + NADPH + H+ (R02777, EC 1.1.1.133). Catalysed by dTDP-4-dehydrorhamnose reductase: MCE_03115.
- UDP-2-acetamido-2,6-dideoxy-beta-L-talose <=> UDP-N-acetyl-beta-L-fucosamine (R10676, EC 5.1.3.28). Catalysed by UDP-N-acetyl-L-fucosamine synthase: MCE_03125.
- Phenylpyruvate <=> L-Phenylalanine. L-Phenylalanine + 2-Oxoglutarate <=> Phenylpyruvate + L-Glutamate (R00694, EC 2.6.1.1). Catalysed by aspartate aminotransferase: MCE_01270.
- Succinate semialdehyde <=> Succinate. Succinate semialdehyde + NAD+ + H2O <=> Succinate + NADH + H+ (R00713, EC 1.2.1.16). Catalysed by succinate-semialdehyde dehydrogenase / glutarate-semialdehyde dehydrogenase: MCE_04015.
- Succinate semialdehyde <=> Succinate. Succinate semialdehyde + NADP+ + H2O <=> Succinate + NADPH + H+ (R00714, EC 1.2.1.16, 1.2.1.79). Catalysed by succinate-semialdehyde dehydrogenase / glutarate-semialdehyde dehydrogenase: MCE_04015.
- Ubiquinone + NADH + H+ => Ubiquinol + NAD+. Ubiquinone + NADH + H+ + 4 H+ <=> Ubiquinol + NAD+ + 4 H+ (R11945, EC 7.1.1.2). Catalysed by NADH-quinone oxidoreductase subunit A: MCE_03290; NADH-quinone oxidoreductase subunit B: MCE_03285; NADH-quinone oxidoreductase subunit C: MCE_03280; NADH-quinone oxidoreductase subunit D: MCE_03275; NADH-quinone oxidoreductase subunit E: MCE_03265; NADH-quinone oxidoreductase subunit F: MCE_01405; NADH-quinone oxidoreductase subunit G: MCE_07755; NADH-quinone oxidoreductase subunit H: MCE_07750; NADH-quinone oxidoreductase subunit I: MCE_07745; NADH-quinone oxidoreductase subunit J: MCE_07715; NADH-quinone oxidoreductase subunit K: MCE_07720; NADH-quinone oxidoreductase subunit L: MCE_07725; NADH-quinone oxidoreductase subunit M: MCE_07730; NADH-quinone oxidoreductase subunit N: MCE_05200.
- D-Ribose 5-phosphate <=> 5-Phospho-alpha-D-ribose 1-diphosphate. ATP + D-Ribose 5-phosphate <=> AMP + 5-Phospho-alpha-D-ribose 1-diphosphate (R01049, EC 2.7.6.1). Catalysed by ribose-phosphate pyrophosphokinase: MCE_01240.
- 2-Oxoadipate <=> Glutaryl-CoA. 2-Oxoadipate + CoA + NAD+ <=> Glutaryl-CoA + CO2 + NADH + H+ (R01933, EC 1.2.1.-). Catalysed by dihydrolipoyl dehydrogenase: MCE_05475, MCE_07795; 2-oxoglutarate dehydrogenase E2 component (dihydrolipoamide succinyltransferase): MCE_01835.

Name of this pathway: Metabolic pathways - Rickettsia amblyommatis GAT-30V
KEGG pathway ram01100
